Amino sugar and nucleotide sugar metabolism in Clostridium sp. CAG:433
Subsystem of 1262806.0 (lanl/friendlyNets), a genome-scale metabolic model of Clostridium sp. CAG:433. It holds 7 reactions and 2 genes.
The model file names no subsystems; reactions are grouped by the subsystem or pathway that their identifiers have in BiGG, VMH, KEGG or MetaCyc, so a group may be only a fragment of its pathway.

- NADP + UDP-MurNAc <-> UDP-N-acetylglucosamine enolpyruvate + NADPH + H+ in the cytosol. UDP-N-acetylmuramate:NADP+ oxidoreductase (EC 1.1.1.158, 1.3.1.98), encoded by CDD29389.1.
- Acetate + D-Glucosamine phosphate -> H2O + N-Acetyl-D-glucosamine 6-phosphate in the cytosol. N-Acetyl-D-glucosamine-6-phosphate amidohydrolase (EC 3.5.1.25), no gene assigned.
- N-Acetyl-D-glucosamine 6-phosphate -> N-Acetyl-D-glucosamine1-phosphate in the cytosol. N-Acetyl-D-glucosamine 1-phosphate 1,6-phosphomutase (EC 5.4.2.3), no gene assigned.
- UTP + N-Acetyl-D-glucosamine1-phosphate -> PPi + UDP-N-acetylglucosamine in the cytosol. UTP:N-acetyl-alpha-D-glucosamine-1-phosphate uridylyltransferase (EC 2.7.7.23), no gene assigned.
- UDP-N-acetylglucosamine + Phosphoenolpyruvate -> Phosphate + UDP-N-acetylglucosamine enolpyruvate in the cytosol. Phosphoenolpyruvate:UDP-N-acetyl-D-glucosamine 1-carboxyvinyl-transferase (EC 2.5.1.7), encoded by CDD29141.1.
- UDP-N-acetylglucosamine -> UDP-N-acetyl-D-galactosamine in the cytosol. UDP-N-acetyl-D-glucosamine 4-epimerase (EC 5.1.3.2, 5.1.3.7), no gene assigned.
- UDP-N-acetylglucosamine -> UDP-N-acetyl-D-mannosamine in the cytosol. UDP-N-acetyl-D-glucosamine 2-epimerase (EC 5.1.3.14), no gene assigned.

Genes: CDD29389.1, CDD29141.1